# Fatty acid metabolism - Chlamydia psittaci NJ1
KEGG pathway cpsn01212
Organism: Chlamydia psittaci NJ1 (Prokaryotes > Bacteria > Chlamydiota > Chlamydia)
Genes are placed on KEGG's reference pathway by orthology. The organism may not use every step.
Class: Pathway map

Fatty acid biosynthesis, elongation (module M00083, complete in this genome):
(1) Acetyl-[acyl-carrier protein] + Malonyl-[acyl-carrier protein] => Acetoacetyl-[acp]. Acetyl-[acyl-carrier protein] + Malonyl-[acyl-carrier protein] <=> Acetoacetyl-[acp] + CO2 + Acyl-carrier protein (R04355, EC 2.3.1.179). Catalysed by 3-oxoacyl-[acyl-carrier-protein] synthase II: fabF (B712_0908).
(2) Acetoacetyl-[acp] => (3R)-3-Hydroxybutanoyl-[acyl-carrier protein]. (3R)-3-Hydroxybutanoyl-[acyl-carrier protein] + NADP+ <=> Acetoacetyl-[acp] + NADPH + H+ (R04533, EC 1.1.1.100). Catalysed by 3-oxoacyl-[acyl-carrier protein] reductase: fabG (B712_0531), B712_0768.
(3) (3R)-3-Hydroxybutanoyl-[acyl-carrier protein] => But-2-enoyl-[acyl-carrier protein]. (3R)-3-Hydroxybutanoyl-[acyl-carrier protein] <=> But-2-enoyl-[acyl-carrier protein] + H2O (R04428, EC 4.2.1.59). Catalysed by 3-hydroxyacyl-[acyl-carrier-protein] dehydratase: fabZ (B712_0102).
(4) But-2-enoyl-[acyl-carrier protein] => Butyryl-[acp]. Butyryl-[acp] + NAD+ <=> But-2-enoyl-[acyl-carrier protein] + NADH + H+ (R04429, EC 1.3.1.9). Catalysed by enoyl-[acyl-carrier protein] reductase I: B712_0420. Alternatively: Butyryl-[acp] + NADP+ <=> But-2-enoyl-[acyl-carrier protein] + NADPH + H+ (R04430, EC 1.3.1.10). Catalysed by enoyl-[acyl-carrier protein] reductase I: B712_0420.
(5) Butyryl-[acp] + Malonyl-[acyl-carrier protein] => 3-Oxohexanoyl-[acp]. Butyryl-[acp] + Malonyl-[acyl-carrier protein] <=> 3-Oxohexanoyl-[acp] + CO2 + Acyl-carrier protein (R04952, EC 2.3.1.179). Catalysed by 3-oxoacyl-[acyl-carrier-protein] synthase II: fabF.
(6) 3-Oxohexanoyl-[acp] => (3R)-3-Hydroxyhexanoyl-[acyl-carrier protein]. (3R)-3-Hydroxyhexanoyl-[acyl-carrier protein] + NADP+ <=> 3-Oxohexanoyl-[acp] + NADPH + H+ (R04953, EC 1.1.1.100). Catalysed by 3-oxoacyl-[acyl-carrier protein] reductase: fabG, B712_0768.
(7) (3R)-3-Hydroxyhexanoyl-[acyl-carrier protein] => trans-Hex-2-enoyl-[acp]. (3R)-3-Hydroxyhexanoyl-[acyl-carrier protein] <=> trans-Hex-2-enoyl-[acp] + H2O (R04954, EC 4.2.1.59). Catalysed by 3-hydroxyacyl-[acyl-carrier-protein] dehydratase: fabZ.
(8) trans-Hex-2-enoyl-[acp] => Hexanoyl-[acp]. Hexanoyl-[acp] + NAD+ <=> trans-Hex-2-enoyl-[acp] + NADH + H+ (R04955, EC 1.3.1.9). Catalysed by enoyl-[acyl-carrier protein] reductase I: B712_0420. Alternatively: Hexanoyl-[acp] + NADP+ <=> trans-Hex-2-enoyl-[acp] + NADPH + H+ (R04956, EC 1.3.1.10). Catalysed by enoyl-[acyl-carrier protein] reductase I: B712_0420.
(9) Hexanoyl-[acp] + Malonyl-[acyl-carrier protein] => 3-Oxooctanoyl-[acp]. Hexanoyl-[acp] + Malonyl-[acyl-carrier protein] <=> 3-Oxooctanoyl-[acp] + CO2 + Acyl-carrier protein (R04957, EC 2.3.1.179). Catalysed by 3-oxoacyl-[acyl-carrier-protein] synthase II: fabF.
(10) 3-Oxooctanoyl-[acp] => (3R)-3-Hydroxyoctanoyl-[acyl-carrier protein]. (3R)-3-Hydroxyoctanoyl-[acyl-carrier protein] + NADP+ <=> 3-Oxooctanoyl-[acp] + NADPH + H+ (R04536, EC 1.1.1.100). Catalysed by 3-oxoacyl-[acyl-carrier protein] reductase: fabG, B712_0768.
(11) (3R)-3-Hydroxyoctanoyl-[acyl-carrier protein] => trans-Oct-2-enoyl-[acp]. (3R)-3-Hydroxyoctanoyl-[acyl-carrier protein] <=> trans-Oct-2-enoyl-[acp] + H2O (R04537, EC 4.2.1.59). Catalysed by 3-hydroxyacyl-[acyl-carrier-protein] dehydratase: fabZ.
(12) trans-Oct-2-enoyl-[acp] => Octanoyl-[acp]. Octanoyl-[acp] + NAD+ <=> trans-Oct-2-enoyl-[acp] + NADH + H+ (R04958, EC 1.3.1.9). Catalysed by enoyl-[acyl-carrier protein] reductase I: B712_0420. Alternatively: Octanoyl-[acp] + NADP+ <=> trans-Oct-2-enoyl-[acp] + NADPH + H+ (R04959, EC 1.3.1.10). Catalysed by enoyl-[acyl-carrier protein] reductase I: B712_0420.
(13) Octanoyl-[acp] + Malonyl-[acyl-carrier protein] => 3-Oxodecanoyl-[acp]. Octanoyl-[acp] + Malonyl-[acyl-carrier protein] <=> 3-Oxodecanoyl-[acp] + CO2 + Acyl-carrier protein (R04960, EC 2.3.1.179). Catalysed by 3-oxoacyl-[acyl-carrier-protein] synthase II: fabF.
(14) 3-Oxodecanoyl-[acp] => (3R)-3-Hydroxydecanoyl-[acyl-carrier protein]. (3R)-3-Hydroxydecanoyl-[acyl-carrier protein] + NADP+ <=> 3-Oxodecanoyl-[acp] + NADPH (R04534, EC 1.1.1.100). Catalysed by 3-oxoacyl-[acyl-carrier protein] reductase: fabG, B712_0768.
(15) (3R)-3-Hydroxydecanoyl-[acyl-carrier protein] => trans-Dec-2-enoyl-[acp]. (3R)-3-Hydroxydecanoyl-[acyl-carrier protein] <=> trans-Dec-2-enoyl-[acp] + H2O (R04535, EC 4.2.1.59). Catalysed by 3-hydroxyacyl-[acyl-carrier-protein] dehydratase: fabZ.
(16) trans-Dec-2-enoyl-[acp] => Decanoyl-[acp]. Decanoyl-[acp] + NAD+ <=> trans-Dec-2-enoyl-[acp] + NADH + H+ (R04961, EC 1.3.1.9). Catalysed by enoyl-[acyl-carrier protein] reductase I: B712_0420. Alternatively: Decanoyl-[acp] + NADP+ <=> trans-Dec-2-enoyl-[acp] + NADPH + H+ (R04962, EC 1.3.1.10). Catalysed by enoyl-[acyl-carrier protein] reductase I: B712_0420.
(17) Decanoyl-[acp] + Malonyl-[acyl-carrier protein] => 3-Oxododecanoyl-[acp]. Decanoyl-[acp] + Malonyl-[acyl-carrier protein] <=> 3-Oxododecanoyl-[acp] + CO2 + Acyl-carrier protein (R04963, EC 2.3.1.179). Catalysed by 3-oxoacyl-[acyl-carrier-protein] synthase II: fabF.
(18) 3-Oxododecanoyl-[acp] => (3R)-3-Hydroxydodecanoyl-[acyl-carrier protein]. (3R)-3-Hydroxydodecanoyl-[acyl-carrier protein] + NADP+ <=> 3-Oxododecanoyl-[acp] + NADPH + H+ (R04964, EC 1.1.1.100). Catalysed by 3-oxoacyl-[acyl-carrier protein] reductase: fabG, B712_0768.
(19) (3R)-3-Hydroxydodecanoyl-[acyl-carrier protein] => trans-Dodec-2-enoyl-[acp]. (3R)-3-Hydroxydodecanoyl-[acyl-carrier protein] <=> trans-Dodec-2-enoyl-[acp] + H2O (R04965, EC 4.2.1.59). Catalysed by 3-hydroxyacyl-[acyl-carrier-protein] dehydratase: fabZ.
(20) trans-Dodec-2-enoyl-[acp] => Dodecanoyl-[acyl-carrier protein]. Dodecanoyl-[acyl-carrier protein] + NAD+ <=> trans-Dodec-2-enoyl-[acp] + NADH + H+ (R04724, EC 1.3.1.9). Catalysed by enoyl-[acyl-carrier protein] reductase I: B712_0420. Alternatively: Dodecanoyl-[acyl-carrier protein] + NADP+ <=> trans-Dodec-2-enoyl-[acp] + NADPH + H+ (R04725, EC 1.3.1.10). Catalysed by enoyl-[acyl-carrier protein] reductase I: B712_0420.
(21) Dodecanoyl-[acyl-carrier protein] + Malonyl-[acyl-carrier protein] => 3-Oxotetradecanoyl-[acp]. Dodecanoyl-[acyl-carrier protein] + Malonyl-[acyl-carrier protein] <=> 3-Oxotetradecanoyl-[acp] + CO2 + Acyl-carrier protein (R04726, EC 2.3.1.179). Catalysed by 3-oxoacyl-[acyl-carrier-protein] synthase II: fabF.
(22) 3-Oxotetradecanoyl-[acp] => (3R)-3-Hydroxytetradecanoyl-[acyl-carrier protein]. (3R)-3-Hydroxytetradecanoyl-[acyl-carrier protein] + NADP+ <=> 3-Oxotetradecanoyl-[acp] + NADPH + H+ (R04566, EC 1.1.1.100). Catalysed by 3-oxoacyl-[acyl-carrier protein] reductase: fabG, B712_0768.
(23) (3R)-3-Hydroxytetradecanoyl-[acyl-carrier protein] => trans-Tetradec-2-enoyl-[acp]. (3R)-3-Hydroxytetradecanoyl-[acyl-carrier protein] <=> trans-Tetradec-2-enoyl-[acp] + H2O (R04568, EC 4.2.1.59). Catalysed by 3-hydroxyacyl-[acyl-carrier-protein] dehydratase: fabZ.
(24) trans-Tetradec-2-enoyl-[acp] => Tetradecanoyl-[acp]. Tetradecanoyl-[acp] + NAD+ <=> trans-Tetradec-2-enoyl-[acp] + NADH + H+ (R04966, EC 1.3.1.9). Catalysed by enoyl-[acyl-carrier protein] reductase I: B712_0420. Alternatively: Tetradecanoyl-[acp] + NADP+ <=> trans-Tetradec-2-enoyl-[acp] + NADPH + H+ (R04967, EC 1.3.1.10). Catalysed by enoyl-[acyl-carrier protein] reductase I: B712_0420.
(25) Tetradecanoyl-[acp] + Malonyl-[acyl-carrier protein] => 3-Oxohexadecanoyl-[acp]. Tetradecanoyl-[acp] + Malonyl-[acyl-carrier protein] <=> 3-Oxohexadecanoyl-[acp] + CO2 + Acyl-carrier protein (R04968, EC 2.3.1.179). Catalysed by 3-oxoacyl-[acyl-carrier-protein] synthase II: fabF.
(26) 3-Oxohexadecanoyl-[acp] => (3R)-3-Hydroxypalmitoyl-[acyl-carrier protein]. (3R)-3-Hydroxypalmitoyl-[acyl-carrier protein] + NADP+ <=> 3-Oxohexadecanoyl-[acp] + NADPH + H+ (R04543, EC 1.1.1.100). Catalysed by 3-oxoacyl-[acyl-carrier protein] reductase: fabG, B712_0768.
(27) (3R)-3-Hydroxypalmitoyl-[acyl-carrier protein] => trans-Hexadec-2-enoyl-[acp]. (3R)-3-Hydroxypalmitoyl-[acyl-carrier protein] <=> trans-Hexadec-2-enoyl-[acp] + H2O (R04544, EC 4.2.1.59). Catalysed by 3-hydroxyacyl-[acyl-carrier-protein] dehydratase: fabZ.
(28) trans-Hexadec-2-enoyl-[acp] => Hexadecanoyl-[acp]. Hexadecanoyl-[acp] + NAD+ <=> trans-Hexadec-2-enoyl-[acp] + NADH + H+ (R04969, EC 1.3.1.9). Catalysed by enoyl-[acyl-carrier protein] reductase I: B712_0420. Alternatively: Hexadecanoyl-[acp] + NADP+ <=> trans-Hexadec-2-enoyl-[acp] + NADPH + H+ (R04970, EC 1.3.1.10). Catalysed by enoyl-[acyl-carrier protein] reductase I: B712_0420.

Fatty acid biosynthesis, initiation (module M00082, complete in this genome):
(1) Acetyl-CoA => Malonyl-CoA. ATP + Acetyl-CoA + HCO3- <=> ADP + Orthophosphate + Malonyl-CoA (R00742, EC 6.4.1.2). Catalysed by acetyl-CoA carboxylase, biotin carboxylase subunit: accC (B712_0603); acetyl-CoA carboxylase carboxyl transferase subunit alpha: accA (B712_0412); acetyl-CoA carboxylase carboxyl transferase subunit beta: accD (B712_0376); acetyl-CoA carboxylase biotin carboxyl carrier protein: accB (B712_0602).
(2) Malonyl-CoA => Malonyl-[acyl-carrier protein]. Malonyl-CoA + Acyl-carrier protein <=> CoA + Malonyl-[acyl-carrier protein] (R01626, EC 2.3.1.39). Catalysed by [acyl-carrier-protein] S-malonyltransferase: fabD (B712_0530).
(3) From the substrate of step 1: Acetyl-CoA => Acetyl-[acyl-carrier protein]. Reaction R01624. No gene is listed for this step.
(4) Acetyl-[acyl-carrier protein] + Malonyl-[acyl-carrier protein] => Acetoacetyl-[acp]. Reaction R04355 (fabF), as in step 1 of module M00083.
Alternative to steps 3-4: Acetyl-CoA + Malonyl-[acyl-carrier protein] => Acetoacetyl-[acp]. Acetyl-CoA + Malonyl-[acyl-carrier protein] <=> Acetoacetyl-[acp] + CoA + CO2 (R10707, EC 2.3.1.180). Catalysed by 3-oxoacyl-[acyl-carrier-protein] synthase III: fabH (B712_0529).

Further reactions:
Hexadecanoyl-[acp] => 3-Oxostearoyl-[acp]. Hexadecanoyl-[acp] + Malonyl-[acyl-carrier protein] <=> 3-Oxostearoyl-[acp] + Acyl-carrier protein + CO2 (R07762, EC 2.3.1.179). Catalysed by 3-oxoacyl-[acyl-carrier-protein] synthase II: fabF.
3-Oxostearoyl-[acp] => (3R)-3-Hydroxyoctadecanoyl-[acyl-carrier protein]. 3-Oxostearoyl-[acp] + NADPH + H+ <=> (3R)-3-Hydroxyoctadecanoyl-[acyl-carrier protein] + NADP+ (R07763, EC 1.1.1.100). Catalysed by 3-oxoacyl-[acyl-carrier protein] reductase: fabG, B712_0768.
(3R)-3-Hydroxyoctadecanoyl-[acyl-carrier protein] => (2E)-Octadecenoyl-[acp]. (3R)-3-Hydroxyoctadecanoyl-[acyl-carrier protein] <=> (2E)-Octadecenoyl-[acp] + H2O (R07764, EC 2.3.1.-, 4.2.1.-). Catalysed by 3-hydroxyacyl-[acyl-carrier-protein] dehydratase: fabZ.
(2E)-Octadecenoyl-[acp] => Octadecanoyl-[acyl-carrier protein]. (2E)-Octadecenoyl-[acp] + NADH + H+ <=> Octadecanoyl-[acyl-carrier protein] + NAD+ (R07765, EC 1.3.1.9). Catalysed by enoyl-[acyl-carrier protein] reductase I: B712_0420.

Modules complete in this genome:
Fatty acid biosynthesis, initiation (M00082)
Fatty acid biosynthesis, elongation (M00083)
